Cardiolipin Biosynthesis CL(8:0/15:0/i-21:0/i-22:0) (SMP0678492)

Organism: Rattus norvegicus
Category: Metabolite Pathway / Metabolic
Propagated by homology from SMP0231960

Description
Cardiolipin (CL) is an important component of the inner mitochondrial membrane where it constitutes about 20% of the total lipid composition. It is essential for the optimal function of numerous enzymes that are involved in mitochondrial energy metabolism (Wikipedia). Cardiolipin biosynthesis occurs mainly in the mitochondria, but there also exists an alternative synthesis route for CDP-diacylglycerol that takes place in the endoplasmic reticulum. This second route may supplement this pathway. All membrane-localized enzymes are coloured dark green in the image. First, dihydroxyacetone phosphate (or glycerone phosphate) from glycolysis is used by the cytosolic enzyme glycerol-3-phosphate dehydrogenase [NAD(+)] to synthesize sn-glycerol 3-phosphate. Second, the mitochondrial outer membrane enzyme glycerol-3-phosphate acyltransferase esterifies an acyl-group to the sn-1 position of sn-glycerol 3-phosphate to form 1-acyl-sn-glycerol 3-phosphate (lysophosphatidic acid or LPA). Third, the enzyme 1-acyl-sn-glycerol-3-phosphate acyltransferase converts LPA into phosphatidic acid (PA or 1,2-diacyl-sn-glycerol 3-phosphate) by esterifying an acyl-group to the sn-2 position of the glycerol backbone. PA is then transferred to the inner mitochondrial membrane to continue cardiolipin synthesis. Fourth, magnesium-dependent phosphatidate cytidylyltransferase catalyzes the conversion of PA into CDP-diacylglycerol. Fifth, CDP-diacylglycerol--glycerol-3-phosphate 3-phosphatidyltransferase synthesizes phosphatidylglycerophosphate (PGP). Sixth, phosphatidylglycerophosphatase and protein-tyrosine phosphatase dephosphorylates PGP to form phosphatidylglycerol (PG). Last, cardiolipin synthase catalyzes the synthesis of cardiolipin by transferring a phosphatidyl group from a second CDP-diacylglycerol to PG. It requires a divalent metal cation cofactor.

References
PMID 15057822, PMID 22673903, PMID 15489334, PMID 15632090